One subsystem of C_beijerinckii_13821 (DriesClose/Validation-PaRMMoSaHN), a genome-scale metabolic model of an organism or community that the file does not name: 7 reactions and 14 genes.

1. NADH:ubiquinone oxidoreductase, EC 7.1.1.2, 1.6.5.3
   H+ + NADH + Q → NAD + QH2  (cytosol)
   Genes: (EGBHEG_02490 and EGBHEG_02510 and EGBHEG_02515 and EGBHEG_02520 and EGBHEG_03445 and (EGBHEG_06455 or EGBHEG_10855)) or EGBHEG_01910

2. fumarate reductase, EC 1.3.5.4
   Fumarate + Menaquinol 8 → Succinate + Menaquinone 8  (cytosol)
   Genes: (EGBHEG_01485 or EGBHEG_01490) and EGBHEG_10445 and (EGBHEG_12410 or EGBHEG_13020) and EGBHEG_17090

3. fumarate reductase complex (i.e. FRD, involved in anaerobic respiration, repressed in aerobic respiration), EC 1.3.5.1
   Succinate + Ubiquinone-8 → Fumarate + Ubiquinol-8  (cytosol)
   Genes: EGBHEG_17090

4. fumarate reductase, EC 1.3.5.4
   Fumarate + 2-Demethylmenaquinol 8 → Succinate + 2-Demethylmenaquinone 8  (cytosol)
   Genes: (EGBHEG_01485 or EGBHEG_01490) and EGBHEG_10445 and (EGBHEG_12410 or EGBHEG_13020) and EGBHEG_17090

5. Succinic dehydrogenase, EC 1.3.5.1
   Succinate + Ubiquinone-6 → Fumarate + Ubiquinol-6  (cytosol)
   Genes: EGBHEG_17090

6. succinate dehydrogenase (menaquinol 7:0 proton), EC 1.3.5.4
   Fumarate [cytosol] + mql7 [extracellular space] ⇌ Succinate [cytosol] + Menaquinone 7 [extracellular space]
   Genes: (EGBHEG_01485 or EGBHEG_01490) and EGBHEG_10445 and (EGBHEG_12410 or EGBHEG_13020) and EGBHEG_17090

7. succinate dehydrogenase (methylmenaquinol 7: 0proton), EC 1.3.5.4
   Fumarate [cytosol] + methymenaquinol 7 [extracellular space] → Succinate [cytosol] + methylmenaquinone 7 [extracellular space]
   Genes: (EGBHEG_01485 or EGBHEG_01490) and EGBHEG_10445 and (EGBHEG_12410 or EGBHEG_13020) and EGBHEG_17090

Subsystem: aerobic respiration II (cytochrome c) (yeast)